A KEGG organism pathway
Organism: Coxiella endosymbiont of Amblyomma nuttalli (Prokaryotes > Bacteria > other Gammaproteobacteria > Coxiella)
The steps and any description are KEGG's general ones. This genome's genes are matched to them by orthology.

## Reaction sequence 1
1) Phosphoenolpyruvate + D-Erythrose 4-phosphate => 2-Dehydro-3-deoxy-D-arabino-heptonate 7-phosphate. Phosphoenolpyruvate + D-Erythrose 4-phosphate + H2O <=> 2-Dehydro-3-deoxy-D-arabino-heptonate 7-phosphate + Orthophosphate (R01826, EC 2.5.1.54). Catalysed by 3-deoxy-7-phosphoheptulonate synthase: CEAn_00489.
2) 2-Dehydro-3-deoxy-D-arabino-heptonate 7-phosphate => 3-Dehydroquinate. 2-Dehydro-3-deoxy-D-arabino-heptonate 7-phosphate <=> 3-Dehydroquinate + Orthophosphate (R03083, EC 4.2.3.4). Catalysed by 3-dehydroquinate synthase: CEAn_00744.
3) 3-Dehydroquinate => 3-Dehydroshikimate. 3-Dehydroquinate <=> 3-Dehydroshikimate + H2O (R03084, EC 4.2.1.10). Catalysed by 3-dehydroquinate dehydratase I: CEAn_00755.
4) 3-Dehydroshikimate => Shikimate. Shikimate + NADP+ <=> 3-Dehydroshikimate + NADPH + H+ (R02413, EC 1.1.1.25). Catalysed by shikimate dehydrogenase: CEAn_00745.
5) Shikimate => Shikimate 3-phosphate. ATP + Shikimate <=> ADP + Shikimate 3-phosphate (R02412, EC 2.7.1.71). Catalysed by shikimate kinase: CEAn_00743.
6) Shikimate 3-phosphate => 5-O-(1-Carboxyvinyl)-3-phosphoshikimate. Phosphoenolpyruvate + Shikimate 3-phosphate <=> Orthophosphate + 5-O-(1-Carboxyvinyl)-3-phosphoshikimate (R03460, EC 2.5.1.19). Catalysed by 3-phosphoshikimate 1-carboxyvinyltransferase: CEAn_00347.
7) 5-O-(1-Carboxyvinyl)-3-phosphoshikimate => Chorismate. 5-O-(1-Carboxyvinyl)-3-phosphoshikimate <=> Chorismate + Orthophosphate (R01714, EC 4.2.3.5). Catalysed by chorismate synthase: CEAn_00580.

## Reaction sequence 2
1) Glycerone phosphate <=> D-Glyceraldehyde 3-phosphate. D-Glyceraldehyde 3-phosphate <=> Glycerone phosphate (R01015, EC 5.3.1.1). Catalysed by triosephosphate isomerase (TIM): CEAn_00118.
2) D-Glyceraldehyde 3-phosphate <=> 3-Phospho-D-glyceroyl phosphate. D-Glyceraldehyde 3-phosphate + Orthophosphate + NAD+ <=> 3-Phospho-D-glyceroyl phosphate + NADH + H+ (R01061, EC 1.2.1.12). Catalysed by glyceraldehyde 3-phosphate dehydrogenase (phosphorylating): CEAn_00693.
3) 3-Phospho-D-glyceroyl phosphate <=> 3-Phospho-D-glycerate. ATP + 3-Phospho-D-glycerate <=> ADP + 3-Phospho-D-glyceroyl phosphate (R01512, EC 2.7.2.3). Catalysed by phosphoglycerate kinase: CEAn_00692.
4) 3-Phospho-D-glycerate <=> 2-Phospho-D-glycerate. 2-Phospho-D-glycerate <=> 3-Phospho-D-glycerate (R01518, EC 5.4.2.12). Catalysed by 2,3-bisphosphoglycerate-independent phosphoglycerate mutase: CEAn_00088.
5) 2-Phospho-D-glycerate <=> Phosphoenolpyruvate. 2-Phospho-D-glycerate <=> Phosphoenolpyruvate + H2O (R00658, EC 4.2.1.11). Catalysed by enolase 1/2/3: CEAn_00699.
6) Phosphoenolpyruvate => Pyruvate. ATP + Pyruvate <=> ADP + Phosphoenolpyruvate (R00200, EC 2.7.1.40). Catalysed by pyruvate kinase: CEAn_00691.

## Reaction sequence 3
1) Oxaloacetate + Acetyl-CoA => Citrate. Citrate + CoA <=> Acetyl-CoA + H2O + Oxaloacetate (R00351, EC 2.3.3.5). Catalysed by 2-methylcitrate synthase: CEAn_00493.
2) Citrate => Isocitrate. Citrate <=> cis-Aconitate + H2O (R01325, EC 4.2.1.3). Catalysed by aconitate hydratase: CEAn_00183. Then: Isocitrate <=> cis-Aconitate + H2O (R01900, EC 4.2.1.3). Catalysed by aconitate hydratase: CEAn_00183. Alternatively: Citrate <=> Isocitrate (R01324, EC 4.2.1.3). Catalysed by aconitate hydratase: CEAn_00183.
3) Isocitrate => 2-Oxoglutarate. Isocitrate + NADP+ <=> Oxalosuccinate + NADPH + H+ (R01899, EC 1.1.1.42). Catalysed by isocitrate dehydrogenase: CEAn_00548. Then: Oxalosuccinate <=> 2-Oxoglutarate + CO2 (R00268, EC 1.1.1.42). Catalysed by isocitrate dehydrogenase: CEAn_00548. Alternatively: Isocitrate + NADP+ <=> 2-Oxoglutarate + CO2 + NADPH + H+ (R00267, EC 1.1.1.42). Catalysed by isocitrate dehydrogenase: CEAn_00548.

## Reaction sequence 4 (genes listed for only part of it)
1) L-Aspartate => 4-Phospho-L-aspartate. ATP + L-Aspartate <=> ADP + 4-Phospho-L-aspartate (R00480, EC 2.7.2.4). Catalysed by aspartate kinase: CEAn_00556.
2) 4-Phospho-L-aspartate => L-Aspartate 4-semialdehyde. L-Aspartate 4-semialdehyde + Orthophosphate + NADP+ <=> 4-Phospho-L-aspartate + NADPH + H+ (R02291, EC 1.2.1.11). Catalysed by aspartate-semialdehyde dehydrogenase: CEAn_00581.
3) L-Aspartate 4-semialdehyde => (2S,4S)-4-Hydroxy-2,3,4,5-tetrahydrodipicolinate. L-Aspartate 4-semialdehyde + Pyruvate <=> (2S,4S)-4-Hydroxy-2,3,4,5-tetrahydrodipicolinate + H2O (R10147, EC 4.3.3.7). Catalysed by 4-hydroxy-tetrahydrodipicolinate synthase: CEAn_00393.
4) (2S,4S)-4-Hydroxy-2,3,4,5-tetrahydrodipicolinate => 2,3,4,5-Tetrahydrodipicolinate. 2,3,4,5-Tetrahydrodipicolinate + NAD+ + H2O <=> (2S,4S)-4-Hydroxy-2,3,4,5-tetrahydrodipicolinate + NADH + H+ (R04198, EC 1.17.1.8). Catalysed by 4-hydroxy-tetrahydrodipicolinate reductase: CEAn_00190. Alternatively: 2,3,4,5-Tetrahydrodipicolinate + NADP+ + H2O <=> (2S,4S)-4-Hydroxy-2,3,4,5-tetrahydrodipicolinate + NADPH + H+ (R04199, EC 1.17.1.8). Catalysed by 4-hydroxy-tetrahydrodipicolinate reductase: CEAn_00190.
5) 2,3,4,5-Tetrahydrodipicolinate => N-Succinyl-2-L-amino-6-oxoheptanedioate. Succinyl-CoA + 2,3,4,5-Tetrahydrodipicolinate + H2O <=> CoA + N-Succinyl-2-L-amino-6-oxoheptanedioate (R04365, EC 2.3.1.117). Catalysed by 2,3,4,5-tetrahydropyridine-2,6-dicarboxylate N-succinyltransferase: CEAn_00657.
6) N-Succinyl-2-L-amino-6-oxoheptanedioate => N-Succinyl-LL-2,6-diaminoheptanedioate. Reaction R04475. No gene is listed for this step.
7) N-Succinyl-LL-2,6-diaminoheptanedioate => LL-2,6-Diaminoheptanedioate. N-Succinyl-LL-2,6-diaminoheptanedioate + H2O <=> Succinate + LL-2,6-Diaminoheptanedioate (R02734, EC 3.5.1.18). Catalysed by succinyl-diaminopimelate desuccinylase: CEAn_00658.
8) LL-2,6-Diaminoheptanedioate <=> meso-2,6-Diaminoheptanedioate (R02735, EC 5.1.1.7). Catalysed by diaminopimelate epimerase: CEAn_00029.
9) meso-2,6-Diaminoheptanedioate => L-Lysine. Reaction R00451. No gene is listed for this step.

## Reaction sequence 5 (genes listed for only part of it)
1) D-Fructose 6-phosphate + D-Glyceraldehyde 3-phosphate <=> D-Erythrose 4-phosphate + D-Xylulose 5-phosphate (R01067, EC 2.2.1.1). Catalysed by transketolase: CEAn_00694.
2) D-Erythrose 4-phosphate + D-Fructose 6-phosphate <=> Sedoheptulose 7-phosphate + D-Glyceraldehyde 3-phosphate. Reaction R08575. No gene is listed for this step.
3) Sedoheptulose 7-phosphate + D-Glyceraldehyde 3-phosphate <=> D-Ribose 5-phosphate + D-Xylulose 5-phosphate (R01641, EC 2.2.1.1). Catalysed by transketolase: CEAn_00694.
4) D-Xylulose 5-phosphate <=> D-Ribulose 5-phosphate. D-Ribulose 5-phosphate <=> D-Xylulose 5-phosphate (R01529, EC 5.1.3.1). Catalysed by ribulose-phosphate 3-epimerase: CEAn_00725.
5) D-Ribulose 5-phosphate <=> D-Ribose 5-phosphate. D-Ribose 5-phosphate <=> D-Ribulose 5-phosphate (R01056, EC 5.3.1.6). Catalysed by ribose 5-phosphate isomerase A: CEAn_00747.

## Reaction sequence 6 (genes listed for only part of it)
1) D-Ribulose 5-phosphate + Formaldehyde <=> D-arabino-Hex-3-ulose 6-phosphate. Reaction R05338. No gene is listed for this step.
2) D-arabino-Hex-3-ulose 6-phosphate <=> D-Fructose 6-phosphate. Reaction R05339. No gene is listed for this step.
3) D-Fructose 6-phosphate <=> D-Fructose 1,6-bisphosphate. ATP + D-Fructose 6-phosphate <=> ADP + D-Fructose 1,6-bisphosphate (R00756, EC 2.7.1.11). Catalysed by ATP-dependent phosphofructokinase / diphosphate-dependent phosphofructokinase: CEAn_00452.
4) D-Fructose 1,6-bisphosphate <=> D-Glyceraldehyde 3-phosphate. D-Fructose 1,6-bisphosphate <=> Glycerone phosphate + D-Glyceraldehyde 3-phosphate (R01068, EC 4.1.2.13). Catalysed by fructose-bisphosphate aldolase, class II: CEAn_00690.

## Further reactions
3-Methyl-2-oxobutanoic acid <=> L-Valine. L-Valine + 2-Oxoglutarate <=> 3-Methyl-2-oxobutanoic acid + L-Glutamate (R01214, EC 2.6.1.42). Catalysed by branched-chain amino acid aminotransferase: CEAn_00222.
(S)-3-Methyl-2-oxopentanoic acid <=> L-Isoleucine. L-Isoleucine + 2-Oxoglutarate <=> (S)-3-Methyl-2-oxopentanoic acid + L-Glutamate (R02199, EC 2.6.1.42). Catalysed by branched-chain amino acid aminotransferase: CEAn_00222.
L-Methionine => S-Adenosyl-L-methionine. Orthophosphate + Diphosphate + S-Adenosyl-L-methionine <=> ATP + L-Methionine + H2O (R00177, EC 2.5.1.6). Catalysed by S-adenosylmethionine synthetase: CEAn_00020.
3-Phosphonooxypyruvate <=> O-Phospho-L-serine. O-Phospho-L-serine + 2-Oxoglutarate <=> 3-Phosphonooxypyruvate + L-Glutamate (R04173, EC 2.6.1.52). Catalysed by phosphoserine aminotransferase: CEAn_00346.
Phenylpyruvate => L-Phenylalanine. L-Phenylalanine + 2-Oxoglutarate <=> Phenylpyruvate + L-Glutamate (R00694, EC 2.6.1.1). Catalysed by aspartate aminotransferase: CEAn_00341.
3-(4-Hydroxyphenyl)pyruvate => L-Tyrosine. L-Tyrosine + 2-Oxoglutarate <=> 3-(4-Hydroxyphenyl)pyruvate + L-Glutamate (R00734, EC 2.6.1.1). Catalysed by aspartate aminotransferase: CEAn_00341.
D-Ribose 5-phosphate => 5-Phospho-alpha-D-ribose 1-diphosphate. ATP + D-Ribose 5-phosphate <=> AMP + 5-Phospho-alpha-D-ribose 1-diphosphate (R01049, EC 2.7.6.1). Catalysed by ribose-phosphate pyrophosphokinase: CEAn_00717.
L-Aspartate <=> Oxaloacetate. L-Aspartate + 2-Oxoglutarate <=> Oxaloacetate + L-Glutamate (R00355, EC 2.6.1.1). Catalysed by aspartate aminotransferase: CEAn_00341.
Glycine <=> L-Serine. 5,10-Methylenetetrahydrofolate + Glycine + H2O <=> Tetrahydrofolate + L-Serine (R00945, EC 2.1.2.1). Catalysed by glycine hydroxymethyltransferase: CEAn_00142.
L-Serine => Pyruvate. L-Serine <=> Pyruvate + Ammonia (R00220, EC 4.3.1.17). Catalysed by L-serine dehydratase: CEAn_00239.
L-Leucine <=> 4-Methyl-2-oxopentanoate. L-Leucine + 2-Oxoglutarate <=> 4-Methyl-2-oxopentanoate + L-Glutamate (R01090, EC 2.6.1.42). Catalysed by branched-chain amino acid aminotransferase: CEAn_00222.

The pathway described above: Biosynthesis of amino acids - Coxiella endosymbiont of Amblyomma nuttalli
KEGG pathway ceno01230
Class: Pathway map

## Modules complete in this genome
Shikimate pathway, phosphoenolpyruvate + erythrose-4P => chorismate (M00022)
Citrate cycle, first carbon oxidation, oxaloacetate => 2-oxoglutarate (M00010)
Glycolysis, core module involving three-carbon compounds (M00002)
PRPP biosynthesis, ribose-5P => PRPP (M00005)
